One subsystem of AGORA2 Prevotella maculosa DSM 19339 JCM 15638, a genome-scale metabolic model of Prevotella maculosa DSM 19339 JCM 15638, version 2.01: 4 reactions and 3 genes.
Reactions are grouped by the subsystem they have in other AGORA2 strains.

1. Acetylornithine deacetylase, reversible, EC 3.5.1.14, 3.5.1.16
   N(2)-acetyl-L-ornithine + H2O ⇌ Acetate + Ornithine  (cytoplasm)
   Genes: H164_RS0105305

2. ornithine carbamoyltransferase, EC 2.1.3.3
   Carbamoyl phosphate + Ornithine ⇌ L-citrulline + H+ + phosphate  (cytoplasm)
   Genes: H164_RS0111675

3. N-acetyl-g-glutamyl-phosphate reductase, EC 1.2.1.38
   2-acetamido-5-oxopentanoate + NADP+ + phosphate ⇌ N-acetyl-L-gamma-glutamyl phosphate(3-) + H+ + NADPH  (cytoplasm)
   Genes: H164_RS0111640

4. L-Glutamate 5-Semialdehyde Dehydratase (Spontaneous)
   L-Glutamate 5-semialdehyde → 1-Pyrroline-5-carboxylate + H2O + H+  (cytoplasm)

Subsystem: Urea cycle